Pathway: Methane metabolism - Pseudomonas putida H8234
KEGG pathway pput00680
Organism: Pseudomonas putida H8234 (Prokaryotes > Bacteria > other Gammaproteobacteria > Pseudomonas)
Derived from the reference map by orthology, which does not show that the pathway is active here.
Class: Metabolism > Energy metabolism

Methane is metabolized principally by methanotrophs and methanogens in the global carbon cycle. Methanotrophs consume methane as the only source of carbon, while methanogens produce methane as a metabolic byproduct. Methylotrophs, which are microorganisms that can obtain energy for growth by oxidizing one-carbon compounds, such as methanol and methane, are situated between methanotrophs and methanogens. Methanogens can obtain energy for growth by converting a limited number of substrates to methane under anaerobic conditions. Three types of methanogenic pathways are known: CO2 to methane, methanol to methane, and acetate to methane. Methanogens use 2-mercaptoethanesulfonate (CoM; coenzyme M) as the terminal methyl carrier in methanogenesis and have four enzymes for CoM biosynthesis. Coenzyme B-Coenzyme M heterodisulfide reductase (Hdr), requiring for the final reaction steps of methanogenic pathway, is divided into two types: cytoplasmic HdrABC in most methanogens and membrane-bound HdrED in Methanosarcina species. In methanotrophs and methyltrophs methane is oxidized to form formaldehyde, which is at the diverging point for further oxidation to CO2 for energy source and assimilation for biosynthesis. There are three pathways that convert formaldehyde to C2 or C3 compounds: serine pathway, ribulose monophosphate pathway, and xylulose monophosphate pathway. The first two pathways are found in prokaryotes and the third is found in yeast. As a special case of methylotrophs, various amines can be used as carbon sources in trimethylamine metabolism.

[Serine biosynthesis, glycerate-3P => serine (module M00020, complete in this genome)]
Step 1: 3-Phospho-D-glycerate => 3-Phosphonooxypyruvate. 3-Phospho-D-glycerate + NAD+ <=> 3-Phosphonooxypyruvate + NADH + H+ (R01513, EC 1.1.1.95). Catalysed by D-3-phosphoglycerate dehydrogenase / 2-oxoglutarate reductase: L483_20000, L483_30910.
Step 2: 3-Phosphonooxypyruvate => O-Phospho-L-serine. O-Phospho-L-serine + 2-Oxoglutarate <=> 3-Phosphonooxypyruvate + L-Glutamate (R04173, EC 2.6.1.52). Catalysed by phosphoserine aminotransferase: L483_06365.
Step 3: O-Phospho-L-serine => L-Serine. O-Phospho-L-serine + H2O <=> L-Serine + Orthophosphate (R00582, EC 3.1.3.3). Catalysed by phosphoserine phosphatase: L483_29695.

[Formaldehyde assimilation, serine pathway (module M00346, partly present)]
Step 1: Glycine => L-Serine. 5,10-Methylenetetrahydrofolate + Glycine + H2O <=> Tetrahydrofolate + L-Serine (R00945, EC 2.1.2.1). Catalysed by glycine hydroxymethyltransferase: glyA (L483_01640), glyA (L483_03410), glyA (L483_11005).
Step 2: L-Serine => Hydroxypyruvate. Reaction R00588. No gene is listed for this step.
Step 3: Hydroxypyruvate => D-Glycerate. D-Glycerate + NAD+ <=> Hydroxypyruvate + NADH + H+ (R01388, EC 1.1.1.29). Catalysed by glycerate dehydrogenase: L483_03870.
Step 4: D-Glycerate => 2-Phospho-D-glycerate. D-Glycerate + ATP <=> 2-Phospho-D-glycerate + ADP (R08572, EC 2.7.1.165). Catalysed by glycerate 2-kinase: L483_23815.
Step 5: 2-Phospho-D-glycerate <=> Phosphoenolpyruvate. 2-Phospho-D-glycerate <=> Phosphoenolpyruvate + H2O (R00658, EC 4.2.1.11). Catalysed by enolase 1/2/3: eno (L483_05640).
Step 6: Phosphoenolpyruvate => Oxaloacetate. Orthophosphate + Oxaloacetate <=> H2O + Phosphoenolpyruvate + CO2 (R00345, EC 4.1.1.31). Catalysed by phosphoenolpyruvate carboxylase: L483_05390.
Step 7: Oxaloacetate => (S)-Malate. (S)-Malate + NAD+ <=> Oxaloacetate + NADH + H+ (R00342, EC 1.1.1.37). Catalysed by malate dehydrogenase: L483_03370.
Step 8: (S)-Malate => L-Malyl-CoA. Reaction R01256. No gene is listed for this step.
Step 9: L-Malyl-CoA => Glyoxylate. Reaction R00473. No gene is listed for this step.
Step 10: Glyoxylate => Glycine. Reaction R00588. No gene is listed for this step.

[Formaldehyde assimilation, xylulose monophosphate pathway (module M00344, partly present)]
Step 1: Formaldehyde => Glycerone. Reaction R01440. No gene is listed for this step.
Step 2: Glycerone => Glycerone phosphate. Reaction R01011. No gene is listed for this step.
Step 3: Glycerone phosphate <=> D-Fructose 1,6-bisphosphate. D-Fructose 1,6-bisphosphate <=> Glycerone phosphate + D-Glyceraldehyde 3-phosphate (R01068, EC 4.1.2.13). Catalysed by fructose-bisphosphate aldolase, class II: L483_29950.
Step 4: D-Fructose 1,6-bisphosphate => D-Fructose 6-phosphate. D-Fructose 1,6-bisphosphate + H2O <=> D-Fructose 6-phosphate + Orthophosphate (R00762, EC 3.1.3.11). Catalysed by fructose-1,6-bisphosphatase I: L483_30360.

[Further reactions]
  Acetyl phosphate <=> Acetyl-CoA. Acetyl-CoA + Orthophosphate <=> CoA + Acetyl phosphate (R00230, EC 2.3.1.8). Catalysed by phosphate acetyltransferase: L483_03915.
  Acetate <=> Acetyl-CoA. ATP + Acetate + CoA <=> AMP + Diphosphate + Acetyl-CoA (R00235, EC 6.2.1.1). Catalysed by acetyl-CoA synthetase: L483_08865, L483_24510, L483_28065.
  (2R)-3-Sulfolactate => 3-Sulfopyruvate. (2R)-3-Sulfolactate + NAD+ <=> 3-Sulfopyruvate + NADH + H+ (R07136, EC 1.1.1.37). Catalysed by malate dehydrogenase: L483_03370.
  L-Serine => 5,10-Methylenetetrahydromethanopterin. L-Serine + 5,6,7,8-Tetrahydromethanopterin <=> 5,10-Methylenetetrahydromethanopterin + Glycine + H2O (R09099, EC 2.1.2.1). Catalysed by glycine hydroxymethyltransferase: glyA.
  2-Phospho-D-glycerate <=> 3-Phospho-D-glycerate (R01518, EC 5.4.2.12). Catalysed by 2,3-bisphosphoglycerate-independent phosphoglycerate mutase: L483_30425.
  Formate => CO2. Formate + NAD+ <=> H+ + CO2 + NADH (R00519, EC 1.17.1.9). Catalysed by formate dehydrogenase major subunit: L483_02570, L483_02575, L483_08720; formate dehydrogenase iron-sulfur subunit: L483_02580, L483_08715; formate dehydrogenase subunit delta: L483_08725; formate dehydrogenase subunit gamma: L483_02585, L483_08710.
  Pyruvate => Phosphoenolpyruvate. ATP + Pyruvate + H2O <=> AMP + Phosphoenolpyruvate + Orthophosphate (R00199, EC 2.7.9.2). Catalysed by pyruvate, water dikinase: L483_07655.
  Methylamine => Formaldehyde. Methylamine + H2O + 2 Amicyanin <=> Formaldehyde + Ammonia + 2 Reduced amicyanin + 2 H+ (R00606, EC 1.4.9.1). Catalysed by quinohemoprotein amine dehydrogenase: L483_18160.
  Formaldehyde => Formate. Formaldehyde + NAD+ + H2O <=> Formate + NADH + H+ (R00604, EC 1.2.1.46). Catalysed by glutathione-independent formaldehyde dehydrogenase: L483_01670, L483_11695, L483_16825.
  S-(Hydroxymethyl)glutathione => S-Formylglutathione. S-(Hydroxymethyl)glutathione + NAD+ <=> S-Formylglutathione + NADH + H+ (R06983, EC 1.1.1.284). Catalysed by S-(hydroxymethyl)glutathione dehydrogenase / alcohol dehydrogenase: L483_05660, L483_14650.
  S-Formylglutathione => Formate. S-Formylglutathione + H2O <=> Formate + Glutathione (R00527, EC 3.1.2.12). Catalysed by S-formylglutathione hydrolase: L483_05665.
  Methylamine => N-Methyl-L-glutamate. Methylamine + L-Glutamate <=> Ammonia + N-Methyl-L-glutamate (R01586, EC 2.1.1.21). Catalysed by methylamine---glutamate N-methyltransferase subunit A: L483_16940, L483_19185; methylamine---glutamate N-methyltransferase subunit B: L483_16935, L483_19180; methylamine---glutamate N-methyltransferase subunit C: L483_16930, L483_19175.
  Trimethylamine => Trimethylamine N-oxide. Trimethylamine + NADPH + H+ + Oxygen <=> Trimethylamine N-oxide + NADP+ + H2O (R05623, EC 1.14.13.148). Catalysed by trimethylamine monooxygenase: L483_19090.

[Compounds on the reference map, across all species]
CO2; Pyruvate; Acetyl-CoA; Acetate; Oxaloacetate; Glycine; Glyoxylate; Formate; L-Serine; Formaldehyde; Phosphoenolpyruvate; L-Tyrosine; D-Fructose 6-phosphate; Tetrahydrofolate; Glycerone phosphate; D-Glyceraldehyde 3-phosphate; Methanol; 5,10-Methylenetetrahydrofolate; (S)-Malate; Hydroxypyruvate; Glycerone; 3-Phospho-D-glycerate; D-Ribulose 5-phosphate; Methylamine; Acetyl phosphate; D-Xylulose 5-phosphate; CO; D-Glycerate; 2-Oxoadipate; D-Fructose 1,6-bisphosphate; Tyramine; Dimethylamine; Trimethylamine; Sulfoacetaldehyde; 2-Phospho-D-glycerate; Methanofuran; Coenzyme F420; Formylmethanofuran; O-Phospho-L-serine; S-Formylglutathione; N-Methyl-L-glutamate; Reduced coenzyme F420; Trimethylamine N-oxide; 5,6,7,8-Tetrahydromethanopterin; 5-Formyl-5,6,7,8-tetrahydromethanopterin; Methane; 3-Phosphonooxypyruvate; Coenzyme M; 2-(Methylthio)ethanesulfonate; 5,10-Methenyltetrahydromethanopterin; L-Malyl-CoA; 5,10-Methylenetetrahydromethanopterin; 5-Methyl-5,6,7,8-tetrahydromethanopterin; Coenzyme B; 5-Amino-6-(1-D-ribitylamino)uracil; Coenzyme M 7-mercaptoheptanoylthreonine-phosphate heterodisulfide; 3-Sulfopyruvate; D-arabino-Hex-3-ulose 6-phosphate; (2R)-O-Phospho-3-sulfolactate; (2R)-3-Sulfolactate; S-(Hydroxymethyl)glutathione; (R)-(Homo)2-citrate; 2-Oxopimelate; 2-Oxosuberate; 7-Oxoheptanoic acid; 7-Mercaptoheptanoic acid; 7-Mercaptoheptanoylthreonine; (-)-threo-Iso(homo)2-citrate; (R)-(Homo)3-citrate; (-)-threo-Iso(homo)3-citrate; 5-Methyl-H4SPT; Tetrahydrosarcinapterin; Coenzyme F420-3; Coenzyme F420-1; Coenzyme F420-0; 7,8-Didemethyl-8-hydroxy-5-deazariboflavin; (2S)-Lactyl-2-diphospho-5'-guanosine; (2S)-2-Phospholactate; cis-(Homo)2-aconitate; cis-(Homo)3-aconitate; gamma-Glutamyltyramine; (5-Formylfuran-3-yl)methyl phosphate; [5-(Aminomethyl)furan-3-yl]methyl phosphate; [5-(Aminomethyl)furan-3-yl]methyl diphosphate; (4-{4-[2-(gamma-L-Glutamylamino)ethyl]phenoxymethyl}furan-2-yl)methanamine; 5-Amino-5-(4-hydroxybenzyl)-6-(D-ribitylimino)-5,6-dihydrouracil; Dehydro coenzyme F420-0; Enolpyruvoyl-2-diphospho-5'-guanosine

[Modules complete in this genome]
  Serine biosynthesis, glycerate-3P => serine (M00020)

[Related pathways]
  Glycolysis / Gluconeogenesis; Pentose phosphate pathway; Glycine, serine and threonine metabolism; Lysine biosynthesis; Glyoxylate and dicarboxylate metabolism; Riboflavin metabolism; Folate biosynthesis; Nitrogen metabolism; Sulfur metabolism
